Tetracycline biosynthesis in Prochlorococcus marinus (strain MIT 9312)
Subsystem of Path2Models BMID000000140305, a genome-scale metabolic model of Prochlorococcus marinus (strain MIT 9312). It holds 1 reaction and 4 genes.
The model assigns no subsystems; reactions are grouped by the KEGG pathway of their KEGG reaction, so a group may be only a fragment of its pathway. Arrows are two-way because the pipeline did not curate directions.

1. Acetyl-CoA:carbon-dioxide ligase (ADP-forming), EC 6.4.1.2
   H(+) + malonyl-CoA(5-) + ADP + phosphate <=> acetyl-CoA(4-) + ATP + bicarbonate  (intracellular)
   Genes: PMT9312_0027 or PMT9312_0062 or PMT9312_0534 or PMT9312_0792